Pathway: Protein export - Corynebacterium pseudotuberculosis CS_10
KEGG pathway cpsu03060
Organism: Corynebacterium pseudotuberculosis CS_10 (Prokaryotes > Bacteria > Actinomycetota > Corynebacterium)
The steps and any description are KEGG's general ones. This genome's genes are matched to them by orthology.
Class: Genetic Information Processing > Folding, sorting and degradation

[Genes]
- CPTB_00613: Preprotein translocase secY subunit [K03076]
- CPTB_00696: Preprotein translocase subunit SecE [K03073]
- CPTB_02087: Preprotein translocase subunit SecG [K03075]
- CPTB_02018: Protein-export membrane protein SecD [K03072]
- CPTB_02019: Protein-export membrane protein SecF [K03074]
- CPTB_02017: hypothetical protein [K03210]
- CPTB_01011: Inner membrane protein translocase component YidC, long form [K03217]
- CPTB_01114: Inner membrane protein translocase component YidC, Corynebacterium paraloge [K03217]
- CPTB_00463: Protein export cytoplasm protein SecA ATPase RNA helicase [K03070; EC 7.4.2.8]
- CPTB_02198: Protein export cytoplasm protein SecA ATPase RNA helicase [K03070; EC 7.4.2.8]
- CPTB_01854: Signal recognition particle, subunit Ffh SRP54 [K03106; EC 3.6.5.4]
- CPTB_01850: Signal recognition particle receptor protein FtsY (alpha subunit) [K03110]
- CPTB_02162: Twin-arginine translocation protein TatA [K03116]
- CPTB_00184: Twin-arginine translocation protein TatB [K03117]
- CPTB_02163: Twin-arginine translocation protein TatC [K03118]
- CPTB_01863: Signal peptidase I [K03100; EC 3.4.21.89]
- CPTB_01797: Lipoprotein signal peptidase [K03101; EC 3.4.23.36]
